One subsystem of ARA (lmarmiesse/TIMViz), a genome-scale metabolic model of Arabidopsis thaliana: 5 reactions and 6 genes.

- phosphoryl-ethanolamine + S-adenosyl-L-methionine -> H+ + S-adenosyl-L-homocysteine + N-methylethanolamine phosphate in the cytosol. 2.1.1.103-RXN, encoded by AT1G73600 or PMEAMT [AT1G48600] or GQT-2444 or GQT-1461 or XPL1 [AT3G18000] or AT1G73600 or PMEAMT [AT1G48600] or GQT-2444 or GQT-1461 or XPL1 [AT3G18000] or AT1G73600 or PMEAMT [AT1G48600] or GQT-2444 or GQT-1461 or XPL1 [AT3G18000] or AT1G73600 or PMEAMT [AT1G48600] or GQT-2444 or GQT-1461 or XPL1 [AT3G18000].
- N-methylethanolamine phosphate + S-adenosyl-L-methionine -> N-dimethylethanolamine phosphate + H+ + S-adenosyl-L-homocysteine in the cytosol. RXN-5642 (EC 2.1.1.103), encoded by AT1G73600 or PMEAMT [AT1G48600] or GQT-2444 or GQT-1461 or XPL1 [AT3G18000] or AT1G73600 or PMEAMT [AT1G48600] or GQT-2444 or GQT-1461 or XPL1 [AT3G18000] or AT1G73600 or PMEAMT [AT1G48600] or GQT-2444 or GQT-1461 or XPL1 [AT3G18000].
- H+ + N-dimethylethanolamine phosphate + CTP -> diphosphate + CDP-N-dimethylethanolamine in the cytosol. RXN4FS-3, no gene assigned.
- a 1,2-diacyl-sn-glycerol + CDP-N-dimethylethanolamine -> H+ + a phosphatidyl-N-dimethylethanolamine + CMP in the cytosol. RXN4FS-4, no gene assigned.
- S-adenosyl-L-methionine + a phosphatidyl-N-dimethylethanolamine -> H+ + S-adenosyl-L-homocysteine + a phosphatidylcholine in the cytosol. phosphatidyl-N-dimethylethanolamine N-methyltransferase (EC 2.1.1.71), encoded by PLMT [AT1G80860] or PLMT [AT1G80860].

Genes: AT1G73600, PMEAMT, GQT-2444, GQT-1461, XPL1, PLMT

Subsystem: phosphatidylcholine biosynthesis IV